SRR9206389.asm1 (Gibbons-Lab/2021_microbiome_course_data): Nucleotide Salvage Pathway
Organism: an organism or community that the file does not name
128 reactions and 66 genes.
The model file names no subsystems; reactions are grouped by the subsystem or pathway that their identifiers have in BiGG, VMH, KEGG or MetaCyc, so a group may be only a fragment of its pathway.

- 2',3'-Cyclic UMP + H2O => 3 UMP + H+ in the periplasm. 2',3'-cyclic-nucleotide phosphodiesterase (UMP) (periplasm) (EC 3.1.4.16), encoded by k141_90_387.
- 3 UMP + H2O => Phosphate + Uridine in the periplasm. 3'-nucleotidase (UMP) (periplasm) (EC 3.1.3.6), encoded by k141_90_387 or k141_90_394.
- 2',3'-Cyclic CMP + H2O => 3 CMP + H+ in the periplasm. 2',3'-cyclic-nucleotide phosphodiesterase (CMP) (periplasm) (EC 3.1.4.16), encoded by k141_90_387.
- 3 CMP + H2O => Cytidine + Phosphate in the periplasm. 3'-nucleotidase (CMP) (periplasm) (EC 3.1.3.6), encoded by k141_90_387 or k141_90_394.
- 2',3'-Cyclic AMP + H2O => 3 AMP + H+ in the periplasm. 2',3'-cyclic-nucleotide phosphodiesterase (AMP) (periplasm) (EC 3.1.4.16), encoded by k141_90_387.
- 3 AMP + H2O => Adenosine + Phosphate in the periplasm. 3'-nucleotidase (AMP) (periplasm) (EC 3.1.3.6), encoded by k141_90_387 or k141_90_394.
- 2',3'-Cyclic GMP + H2O => Guanosine 3 phosphate + H+ in the periplasm. 2',3'-cyclic-nucleotide phosphodiesterase (GMP) (periplasm) (EC 3.1.4.16), encoded by k141_90_387.
- Guanosine 3 phosphate + H2O => Guanosine + Phosphate in the periplasm. 3'-nucleotidase (GMP) (periplasm) (EC 3.1.3.6), encoded by k141_90_387 or k141_90_394.
- AMP + ATP <=> 2 ADP in the cytosol. Adenylate kinase (EC 2.7.4.3), encoded by k141_58_150.
- AMP + GTP <=> ADP + GDP in the cytosol. Adentylate kinase (GTP) (EC 2.7.4.10, 2.7.4.4), encoded by k141_58_150.
- ATP => CAMP + Diphosphate in the cytosol. Adenylate cyclase (EC 4.6.1.1), no gene assigned.
- CAMP + H2O => AMP + H+ in the cytosol. 3',5'-cyclic-nucleotide phosphodiesterase (EC 3.1.4.17, 3.1.4.53), encoded by k141_61_11.
- ADPribose + H2O => AMP + 2 H+ + Alpha-D-Ribose 5-phosphate in the cytosol. ADPribose diphosphatase (EC 3.6.1.13), encoded by k141_67_123.
- AMP + H2O => Adenine + Alpha-D-Ribose 5-phosphate in the cytosol. AMP nucleosidase (EC 3.2.2.4), encoded by k141_35_127.
- Adenine + 5-Phospho-alpha-D-ribose 1-diphosphate => AMP + Diphosphate in the cytosol. Adenine phosphoribosyltransferase (EC 2.4.2.7, 2.4.2.8), encoded by k141_55_53 or k141_58_149 or k141_66_99 or k141_89_147.
- Adenosine + Phosphate <=> Adenine + Alpha-D-Ribose 1-phosphate in the cytosol. Purine-nucleoside phosphorylase (Adenosine) (EC 2.4.2.1), encoded by k141_58_182 or k141_69_191.
- Deoxyadenosine + Phosphate <=> 2-Deoxy-D-ribose 1-phosphate + Adenine in the cytosol. Purine-nucleoside phosphorylase (Deoxyadenosine) (EC 2.4.2.1), encoded by k141_58_182 or k141_69_191.
- Deoxyuridine + Phosphate <=> 2-Deoxy-D-ribose 1-phosphate + Uracil in the cytosol. Deoxyuridine phosphorylase (EC 2.4.2.1, 2.4.2.2, 2.4.2.3, 2.4.2.4), encoded by k141_58_182 or k141_69_191.
- Deoxyguanosine + Phosphate <=> 2-Deoxy-D-ribose 1-phosphate + Guanine in the cytosol. Purine-nucleoside phosphorylase (Deoxyguanosine) (EC 2.4.2.1, 2.4.2.4), encoded by k141_58_182 or k141_69_191.
- Deoxyinosine + Phosphate <=> 2-Deoxy-D-ribose 1-phosphate + Hypoxanthine in the cytosol. Purine-nucleoside phosphorylase (Deoxyinosine) (EC 2.4.2.1, 2.4.2.4), encoded by k141_58_182 or k141_69_191.
- Phosphate + Thymidine <=> 2-Deoxy-D-ribose 1-phosphate + Thymine in the cytosol. Thymidine phosphorylase (EC 2.4.2.2, 2.4.2.4), encoded by k141_69_191.
- Hypoxanthine + 5-Phospho-alpha-D-ribose 1-diphosphate => IMP + Diphosphate in the cytosol. Hypoxanthine phosphoribosyltransferase (Hypoxanthine) (EC 2.4.2.8), encoded by k141_58_149.
- H2O + IMP => Inosine + Phosphate in the cytosol. 5'-nucleotidase (IMP) (EC 3.1.3.5, 3.1.3.99), encoded by k141_33_252 or k141_50_114 or k141_66_137 or k141_90_387.
- Inosine + Phosphate <=> Hypoxanthine + Alpha-D-Ribose 1-phosphate in the cytosol. Purine-nucleoside phosphorylase (Inosine) (EC 2.4.2.1, 2.4.2.15), encoded by k141_58_182 or k141_69_191.
- Guanosine + Phosphate <=> Guanine + Alpha-D-Ribose 1-phosphate in the cytosol. Purine-nucleoside phosphorylase (Guanosine) (EC 2.4.2.1, 2.4.2.15), encoded by k141_58_182 or k141_69_191.
- Guanine + H2O + H+ => Ammonium + Xanthine in the cytosol. Guanine deaminase (EC 3.5.4.3), encoded by k141_87_194 or k141_89_92.
- Phosphate + Xanthosine <=> Alpha-D-Ribose 1-phosphate + Xanthine in the cytosol. Purine-nucleoside phosphorylase (Xanthosine) (EC 2.4.2.-, 2.4.2.1), encoded by k141_69_191.
- 5-Phospho-alpha-D-ribose 1-diphosphate + Xanthine => Diphosphate + Xanthosine 5'-phosphate in the cytosol. Xanthine phosphoribosyltransferase (EC 2.4.2.22, 2.4.2.8), encoded by k141_58_149 or k141_89_147.
- H2O + Xanthosine 5'-phosphate => Phosphate + Xanthosine in the cytosol. 5'-nucleotidase (XMP) (EC 3.1.3.5), encoded by k141_50_114 or k141_66_137 or k141_74_28 or k141_90_387.
- Guanine + 5-Phospho-alpha-D-ribose 1-diphosphate => GMP + Diphosphate in the cytosol. Guanine phosphoribosyltransferase (EC 2.4.2.22, 2.4.2.7, 2.4.2.8), encoded by k141_55_53 or k141_58_149 or k141_66_99.
- ATP + GMP <=> ADP + GDP in the cytosol. Guanylate kinase (GMP:ATP) (EC 2.7.4.8), encoded by k141_38_175.
- GMP + H2O => Guanosine + Phosphate in the cytosol. 5'-nucleotidase (GMP) (EC 3.1.3.5), encoded by k141_50_114 or k141_66_137 or k141_74_28 or k141_90_387.
- 5,6-dihydrouracil + NAD+ <=> H+ + NADH + Uracil in the cytosol. Dihydrouracil dehydrogenase (NAD) (EC 1.3.1.1), encoded by k141_58_53.
- 5-Phospho-alpha-D-ribose 1-diphosphate + Uracil => Diphosphate + UMP in the cytosol. Uracil phosphoribosyltransferase (EC 2.4.2.9), encoded by k141_93_36.
- H2O + UMP => Phosphate + Uridine in the cytosol. 5'-nucleotidase (UMP) (EC 3.1.3.5), encoded by k141_50_114 or k141_66_137 or k141_74_28 or k141_90_387.
- ATP + Uridine => ADP + H+ + UMP in the cytosol. Uridine kinase  ATPUridine (EC 2.7.1.213, 2.7.1.48), encoded by k141_27_19 or k141_67_239.
- ATP + UMP <=> ADP + UDP in the cytosol. UMP kinase (EC 2.7.4.14, 2.7.4.22, 2.7.4.4), encoded by k141_38_138 or k141_50_30 or k141_58_51 or (k141_38_138 and k141_50_30).
- GTP + Uridine => GDP + H+ + UMP in the cytosol. Uridine kinase (GTP:Uridine) (EC 2.7.1.48), encoded by k141_27_19 or k141_67_239.
- 2 ATP + H+ => P1,P4-Bis(5'-adenosyl) tetraphosphate + Diphosphate in the cytosol. Ap4A synthetase (EC 2.7.7), encoded by k141_38_78 or k141_52_35.
- P1,P4-Bis(5'-adenosyl) tetraphosphate + H2O => 2 ADP + 2 H+ in the cytosol. Ap4A hydrolase (EC 3.6.1.41), no gene assigned.
- ATP + H2O + H+ => ITP + Ammonium in the cytosol. ATP amine hydrolysis (spontaneous) (EC 3.5.4.17, 3.5.4.18), spontaneous (no gene).
- AMP + ITP <=> ADP + IDP in the cytosol. Adentylate kinase (ITP), encoded by k141_58_150.
- H2O + ITP => H+ + IDP + Phosphate in the cytosol. Nucleoside-triphosphatase (ITP) (EC 3.6.1.5), encoded by k141_50_22.
- H2O + ITP => H+ + IMP + Diphosphate in the cytosol. Nucleoside triphosphate pyrophosphorylase (itp) (EC 3.6.1.-, 3.6.1.8, 3.6.1.9), encoded by k141_58_89 or k141_94_50.
- Cytosine + H2O + H+ => Ammonium + Uracil in the cytosol. Cytosine deaminase (EC 3.5.4.1), encoded by k141_50_40.
- ATP + CMP <=> ADP + CDP in the cytosol. Cytidylate kinase (CMP) (EC 2.7.4.14, 2.7.4.25), encoded by k141_38_138 or k141_58_51.
- ATP + CDP <=> ADP + CTP in the cytosol. Nucleoside-diphosphate kinase (ATP:CDP) (EC 2.7.4.6), encoded by k141_34_46 or k141_58_150.
- CTP + H2O => CDP + H+ + Phosphate in the cytosol. Nucleoside-triphosphatase (CTP) (EC 3.6.1.15, 3.6.1.5), encoded by k141_50_22.
- CDP + H+ + Phosphoenolpyruvate => CTP + Pyruvate in the cytosol. Pyruvate kinase(4) (EC 2.7.1.40), encoded by k141_0_44.
- CTP + H2O => CMP + H+ + Diphosphate in the cytosol. Nucleoside triphosphate pyrophosphorylase (ctp) (EC 3.6.1.65, 3.6.1.8, 3.6.1.9), encoded by k141_58_89 or k141_67_123.
- CTP + Reduced thioredoxin => DCTP + H2O + Oxidized thioredoxin in the cytosol. Ribonucleoside triphosphate reductase  CTP (EC 1.17.4.2), encoded by k141_50_45 or k141_69_13.
- DCTP + H2O + H+ => DUTP + Ammonium in the cytosol. DCTP deaminase (EC 3.5.4.13), encoded by k141_58_12.
- DUTP + H2O => DUMP + H+ + Diphosphate in the cytosol. DUTP diphosphatase (EC 3.6.1.-, 3.6.1.23, 3.6.1.9), encoded by k141_36_22 or k141_58_89 or k141_67_123.
- DUMP + H2O => Deoxyuridine + Phosphate in the cytosol. 5'-nucleotidase (dUMP) (EC 3.1.3.5, 3.1.3.89), encoded by k141_90_387.
- ATP + Deoxyuridine => ADP + DUMP + H+ in the cytosol. Deoxyuridine kinase (ATP:Deoxyuridine) (EC 2.7.1.145, 2.7.1.21), encoded by k141_66_206.
- DUMP + 5,10-Methylenetetrahydrofolate => 7,8-Dihydrofolate + DTMP in the cytosol. Thymidylate synthase (EC 2.1.1.45), encoded by k141_38_150.
- ATP + DTMP <=> ADP + DTDP in the cytosol. DTMP kinase (EC 2.7.4.12, 2.7.4.13, 2.7.4.9), no gene assigned.
- ATP + DTDP <=> ADP + DTTP in the cytosol. Nucleoside-diphosphate kinase (ATP:dTDP) (EC 2.7.4.6), encoded by k141_34_46 or k141_58_150.
- DTTP + H2O => DTMP + H+ + Diphosphate in the cytosol. Nucleoside triphosphate pyrophosphorylase (dttp) (EC 3.6.1.19, 3.6.1.9), encoded by k141_58_89 or k141_67_123 or k141_67_325.
- DTMP + H2O => Phosphate + Thymidine in the cytosol. 5'-nucleotidase (dTMP) (EC 3.1.3.35, 3.1.3.5, 3.1.3.89), encoded by k141_50_114 or k141_74_28 or k141_90_387.
- ATP + Thymidine => ADP + DTMP + H+ in the cytosol. Thymidine kinase (ATP:thymidine) (EC 2.7.1.145, 2.7.1.21), encoded by k141_66_206.
- ATP + DUMP <=> ADP + DUDP in the cytosol. Uridylate kinase (dUMP) (EC 2.7.4.13, 2.7.4.4, 2.7.4.9), encoded by k141_38_138 or k141_50_30.
- ATP + DUDP <=> ADP + DUTP in the cytosol. Nucleoside-diphosphate kinase (ATP:dUDP) (EC 2.7.4.6), encoded by k141_34_46 or k141_58_150.
- ATP + DCDP <=> ADP + DCTP in the cytosol. Nucleoside-diphosphate kinase (ATP:dCDP) (EC 2.7.4.6), encoded by k141_34_46 or k141_58_150.
- DCTP + H2O => DCMP + H+ + Diphosphate in the cytosol. Nucleoside triphosphate pyrophosphorylase (dctp) (EC 3.6.1.12, 3.6.1.65, 3.6.1.9), encoded by k141_58_89 or k141_67_123.
- ATP + DCMP <=> ADP + DCDP in the cytosol. Cytidylate kinase (dCMP) (EC 2.7.4.13, 2.7.4.14, 2.7.4.25), encoded by k141_38_138.
- DCMP + H2O => Deoxycytidine + Phosphate in the cytosol. 5'-nucleotidase (dCMP) (EC 3.1.3.5, 3.1.3.89), encoded by k141_50_114 or k141_74_28 or k141_90_387.
- Deoxycytidine + H2O + H+ => Deoxyuridine + Ammonium in the cytosol. Deoxycytidine deaminase (EC 3.5.4.5), encoded by k141_58_12.
- CTP + Flavodoxin (reduced) - obsolete => DCTP + Flavodoxin (oxidized) - obsolete + H2O in the cytosol. Ribonucleoside-triphosphate reductase (CTP) (flavodoxin), encoded by (k141_52_97 and k141_69_13) or (k141_69_13 and k141_89_83) or (k141_52_97 and k141_69_12 and k141_69_13) or (k141_69_12 and k141_69_13 and k141_89_83).
- CDP + Reduced thioredoxin => DCDP + H2O + Oxidized thioredoxin in the cytosol. Ribonucleoside-diphosphate reductase (CDP) (EC 1.17.4.1), encoded by k141_38_61 or k141_50_45 or k141_52_121 or (k141_50_45 and k141_52_121) or (k141_52_101 and k141_52_121) or (k141_52_121 and k141_52_122) or (k141_52_121 and k141_67_219).
- CDP + Glutaredoxin (reduced) => DCDP + Glutaredoxin (oxidized) + H2O in the cytosol. Ribonucleoside-diphosphate reductase (CDP) (glutaredoxin), encoded by k141_52_121.
- 2 GTP => Cyclic diguanosine monophosphate + 2 Diphosphate in the cytosol. Diguanylate cyclase, encoded by k141_52_90 or k141_58_179 or k141_66_157 or k141_70_23 or k141_90_48.
- GTP + 2 H2O => GMP + 2 H+ + 2 Phosphate in the cytosol. GTP diphosphohydrolase (EC 3.6.1.5), encoded by k141_50_109.
- GTP + H2O + H+ => Ammonium + XTP in the cytosol. GTP amine hydrolysis (spontaneous), spontaneous (no gene).
- H2O + XTP => H+ + Diphosphate + Xanthosine 5'-phosphate in the cytosol. Nucleoside triphosphate pyrophosphorylase (xtp) (EC 3.6.1.-, 3.6.1.66), encoded by k141_58_89 or k141_94_50.
- GTP => 3',5'-Cyclic GMP + Diphosphate in the cytosol. Guanylate cyclase (EC 4.6.1.1, 4.6.1.2), encoded by k141_52_54.
- 3',5'-Cyclic GMP + H2O => GMP + H+ in the cytosol. 3',5'-cyclic-nucleotide phosphodiesterase (EC 3.1.4.17, 3.1.4.35), encoded by k141_61_11.
- 5-Phosphoguanylyl(3->5)guanosine + H2O => 2 GMP + H+ in the cytosol. Linear diguanylate phosphodiesterase, no gene assigned.
- ATP + GDP <=> ADP + GTP in the cytosol. Nucleoside-diphosphate kinase (ATP:GDP) (EC 2.7.4.6), encoded by k141_34_46 or k141_58_150.
- ATP + UDP <=> ADP + UTP in the cytosol. Nucleoside-diphosphate kinase (ATP:UDP) (EC 2.7.4.6), encoded by k141_34_46 or k141_58_150.
- H2O + UTP => H+ + Diphosphate + UMP in the cytosol. Nucleoside triphosphate pyrophosphorylase (utp) (EC 3.6.1.8, 3.6.1.9), encoded by k141_58_89 or k141_67_325.
- Reduced thioredoxin + UTP => DUTP + H2O + Oxidized thioredoxin in the cytosol. Ribonucleoside triphosphate reductase  UTP (EC 1.17.4.2), encoded by k141_50_45 or k141_69_13.
- Flavodoxin (reduced) - obsolete + UTP => DUTP + Flavodoxin (oxidized) - obsolete + H2O in the cytosol. Ribonucleoside-triphosphate reductase (UTP) (flavodoxin), encoded by (k141_52_97 and k141_69_13) or (k141_69_13 and k141_89_83) or (k141_52_97 and k141_69_12 and k141_69_13) or (k141_69_12 and k141_69_13 and k141_89_83).
- ATP + H+ + Nicotinate D-ribonucleotide <=> Deamino-NAD+ + Diphosphate in the cytosol. Nicotinate-nucleotide adenylyltransferase (EC 2.7.7.1, 2.7.7.18), encoded by k141_38_174.
- H2O + Xanthosine 5'-phosphate => Phosphate + Xanthosine in the periplasm. 5'-nucleotidase (XMP) (EC 3.1.3.5), encoded by k141_66_138.
- H2O + IMP => Inosine + Phosphate in the periplasm. 5'-nucleotidase (IMP) (EC 3.1.3.5, 3.1.3.99), encoded by k141_66_138.
- DIMP C10H12N4O7P + H2O => Deoxyinosine + Phosphate in the periplasm. 5'-nucleotidase (dIMP) (periplasm), encoded by k141_66_138.
- DUMP + H2O => Deoxyuridine + Phosphate in the periplasm. 5'-nucleotidase (dUMP) (EC 3.1.3.5, 3.1.3.89), encoded by k141_66_138.
- H2O + UMP => Phosphate + Uridine in the periplasm. 5'-nucleotidase (UMP) (EC 3.1.3.5), encoded by k141_66_138 or k141_90_394.
- DCMP + H2O => Deoxycytidine + Phosphate in the periplasm. 5'-nucleotidase (dCMP) (EC 3.1.3.5, 3.1.3.89), encoded by k141_66_138.
- CMP + H2O => Cytidine + Phosphate in the cytosol. 5'-nucleotidase (CMP) (EC 3.1.3.5, 3.1.3.91), encoded by k141_50_114 or k141_66_137 or k141_74_28 or k141_90_387.
- ATP + Cytidine => ADP + CMP + H+ in the cytosol. ATP:cytidine 5'-phosphotransferase (EC 2.7.1.213, 2.7.1.48), encoded by k141_27_19 or k141_67_239.
- Cytidine + GTP => CMP + GDP + H+ in the cytosol. Cytidine kinase (GTP) (EC 2.7.1.213, 2.7.1.48), encoded by k141_27_19 or k141_67_239.
- DTMP + H2O => Phosphate + Thymidine in the periplasm. 5'-nucleotidase (dTMP) (EC 3.1.3.35, 3.1.3.5, 3.1.3.89), encoded by k141_66_138.
- DAMP + H2O => Deoxyadenosine + Phosphate in the periplasm. 5'-nucleotidase (dAMP) (EC 3.1.3.5, 3.1.3.89), encoded by k141_66_138.
- AMP + H2O => Adenosine + Phosphate in the cytosol. 5'-nucleotidase (AMP) (EC 3.1.3.5), encoded by k141_33_252 or k141_50_114 or k141_66_137 or k141_74_28 or k141_90_387.
- Adenosine + H2O + H+ => Inosine + Ammonium in the cytosol. Adenosine deaminase (EC 3.5.4.4), encoded by k141_50_40.
- Adenosine + ATP => ADP + AMP + H+ in the cytosol. Adenosine kinase (EC 2.7.1.20, 2.7.1.74), encoded by k141_27_42 or k141_58_150.
- DGMP + H2O => Deoxyguanosine + Phosphate in the periplasm. 5'-nucleotidase (dGMP) (EC 3.1.3.5, 3.1.3.89), encoded by k141_66_138.
- GTP + H2O => GDP + H+ + Phosphate in the cytosol. Nucleoside-triphosphatase (GTP) (EC 3.6.1.15, 3.6.1.5, 3.6.5.1, 3.6.5.2, 3.6.5.3, 3.6.5.4, 3.6.5.5, 3.6.5.6), encoded by k141_36_76 or k141_50_134 or k141_50_22 or k141_50_5 or k141_87_156 or (k141_38_42 and k141_87_140 and k141_87_156 and k141_94_50).
- GTP + H2O => GMP + H+ + Diphosphate in the cytosol. Nucleoside triphosphate pyrophosphorylase (gtp) (EC 3.6.1.-, 3.6.1.8, 3.6.1.9), encoded by k141_58_89 or k141_67_123 or (k141_52_121 and k141_52_122).
- ATP + H2O => AMP + H+ + Diphosphate in the cytosol. Nucleoside triphosphate pyrophosphorylase (atp) (EC 3.6.1.8, 3.6.1.9), encoded by k141_58_89.
- GTP + H2O => Guanosine + Inorganic triphosphate in the cytosol. Nucleoside triphosphate tripolyhydrolase, encoded by k141_36_23.
- H+ + Phosphoenolpyruvate + UDP => Pyruvate + UTP in the cytosol. Pyruvate kinase(2) (EC 2.7.1.40), encoded by k141_0_44.
- GDP + H+ + Phosphoenolpyruvate => GTP + Pyruvate in the cytosol. Pyruvate kinase(3) (EC 2.7.1.40), encoded by k141_0_44.
- ADP + Reduced thioredoxin => DADP + H2O + Oxidized thioredoxin in the cytosol. Ribonucleoside-diphosphate reductase (ADP) (EC 1.17.4.1), encoded by k141_38_61 or k141_50_45 or k141_52_121 or (k141_50_45 and k141_52_121) or (k141_52_101 and k141_52_121) or (k141_52_121 and k141_52_122) or (k141_52_121 and k141_67_219).
- ATP + DAMP <=> ADP + DADP in the cytosol. Deoxyadenylate kinase (EC 2.7.4.11, 2.7.4.13, 2.7.4.3), encoded by k141_58_150.
- ATP + DADP <=> ADP + DATP in the cytosol. Nucleoside-diphosphate kinase (ATP:dADP) (EC 2.7.4.6), encoded by k141_34_46 or k141_58_150.
- DATP + H2O + H+ => DITP(4-) + Ammonium in the cytosol. DATP amine hydrolysis (spontaneous), spontaneous (no gene).
- DITP(4-) + H2O => DIMP C10H12N4O7P + H+ + Diphosphate in the cytosol. Nucleoside triphosphate pyrophosphorylase (ditp) (EC 3.6.1.-, 3.6.1.66), encoded by k141_58_89 or k141_94_50.
- DIMP C10H12N4O7P + H2O => Deoxyinosine + Phosphate in the cytosol. 5'-nucleotidase (dIMP), no gene assigned.
- DATP + H2O => DAMP + H+ + Diphosphate in the cytosol. Nucleoside triphosphate pyrophosphorylase (datp) (EC 3.6.1.19, 3.6.1.9), encoded by k141_58_89.
- DAMP + H2O => Deoxyadenosine + Phosphate in the cytosol. 5'-nucleotidase (dAMP) (EC 3.1.3.5, 3.1.3.89), encoded by k141_50_114 or k141_66_138 or k141_90_387.
- Deoxyadenosine + H2O + H+ => Deoxyinosine + Ammonium in the cytosol. Deoxyadenosine deaminase (EC 3.5.4.4), encoded by k141_50_40.
- ADP + Glutaredoxin (reduced) => DADP + Glutaredoxin (oxidized) + H2O in the cytosol. Ribonucleoside-diphosphate reductase (ADP) (glutaredoxin), encoded by k141_52_121.
- GDP + Reduced thioredoxin => DGDP + H2O + Oxidized thioredoxin in the cytosol. Ribonucleoside-diphosphate reductase (GDP) (EC 1.17.4.1), encoded by k141_38_61 or k141_50_45 or k141_52_121 or (k141_50_45 and k141_52_121) or (k141_52_101 and k141_52_121) or (k141_52_121 and k141_52_122) or (k141_52_121 and k141_67_219).
- ATP + DGMP <=> ADP + DGDP in the cytosol. Deoxyguanylate kinase (dGMP:ATP) (EC 2.7.4.12, 2.7.4.13, 2.7.4.8), encoded by k141_38_175.
- ATP + DGDP <=> ADP + DGTP in the cytosol. Nucleoside-diphosphate kinase (ATP:dGDP) (EC 2.7.4.6), encoded by k141_34_46 or k141_58_150.
- DGTP + H2O => DGMP + H+ + Diphosphate in the cytosol. Nucleoside triphosphate pyrophosphorylase (dgtp) (EC 3.6.1.-, 3.6.1.19, 3.6.1.9), encoded by k141_58_89 or k141_67_123.
- DGMP + H2O => Deoxyguanosine + Phosphate in the cytosol. 5'-nucleotidase (dGMP) (EC 3.1.3.5, 3.1.3.89), encoded by k141_50_114 or k141_74_28 or k141_90_387.
- DGTP + H2O => Deoxyguanosine + Inorganic triphosphate in the cytosol. Nucleoside triphosphate tripolyhydrolase (EC 3.1.5.1), encoded by k141_36_23.
- GDP + Glutaredoxin (reduced) => DGDP + Glutaredoxin (oxidized) + H2O in the cytosol. Ribonucleoside-diphosphate reductase (GDP) (glutaredoxin), encoded by k141_52_121.
- Reduced thioredoxin + UDP => DUDP + H2O + Oxidized thioredoxin in the cytosol. Ribonucleoside-diphosphate reductase (UDP) (EC 1.17.4.1), encoded by k141_38_61 or k141_50_45 or k141_52_121 or (k141_50_45 and k141_52_121) or (k141_52_101 and k141_52_121) or (k141_52_121 and k141_52_122) or (k141_52_121 and k141_67_219).
- Glutaredoxin (reduced) + UDP => DUDP + Glutaredoxin (oxidized) + H2O in the cytosol. Ribonucleoside-diphosphate reductase (UDP) (glutaredoxin), encoded by k141_52_121.
- ATP + Reduced thioredoxin => DATP + H2O + Oxidized thioredoxin in the cytosol. Ribonucleoside triphosphate reductase  ATP (EC 1.17.4.2), encoded by k141_50_45 or k141_69_13.
- ATP + Flavodoxin (reduced) - obsolete => DATP + Flavodoxin (oxidized) - obsolete + H2O in the cytosol. Ribonucleoside-triphosphate reductase (ATP) (flavodoxin), encoded by (k141_52_97 and k141_69_13) or (k141_69_13 and k141_89_83) or (k141_52_97 and k141_69_12 and k141_69_13) or (k141_69_12 and k141_69_13 and k141_89_83).
- GTP + Reduced thioredoxin => DGTP + H2O + Oxidized thioredoxin in the cytosol. Ribonucleoside triphosphate reductase  GTP (EC 1.17.4.2), encoded by k141_50_45 or k141_69_13.
- Flavodoxin (reduced) - obsolete + GTP => DGTP + Flavodoxin (oxidized) - obsolete + H2O in the cytosol. Ribonucleoside-triphosphate reductase (GTP) (flavodoxin), encoded by (k141_52_97 and k141_69_13) or (k141_69_13 and k141_89_83) or (k141_52_97 and k141_69_12 and k141_69_13) or (k141_69_12 and k141_69_13 and k141_89_83).

Genes: k141_90_387, k141_90_394, k141_50_40, k141_58_150, k141_27_42, k141_67_123, k141_55_53, k141_58_149, k141_66_99, k141_89_147, k141_35_127, k141_38_78, k141_52_35, k141_27_19, k141_67_239, k141_38_138, k141_58_51, k141_58_12, k141_38_175, k141_52_90, k141_58_179, k141_66_157, k141_70_23, k141_90_48, k141_58_53, k141_66_206, k141_58_182, k141_69_191, k141_36_22, k141_58_89, k141_50_109, k141_52_54, k141_87_194, k141_89_92, k141_34_46, k141_38_174, k141_50_114, k141_66_137, k141_74_28, k141_66_138, k141_33_252, k141_50_22, k141_36_76, k141_50_134, k141_50_5, k141_87_156, k141_38_42, k141_87_140, k141_94_50, k141_52_121, k141_52_122, k141_67_325, k141_36_23, k141_61_11, k141_0_44, k141_38_61, k141_50_45, k141_52_101, k141_67_219, k141_69_13, k141_52_97, k141_89_83, k141_69_12, k141_38_150, k141_50_30, k141_93_36